# Metabolic pathways - Escherichia coli O145:H28 RM13516 (EHEC) (part 8 of 10)
KEGG pathway ecoh01100
Organism: Escherichia coli O145:H28 RM13516 (EHEC) (Prokaryotes > Bacteria > Enterobacteria > Escherichia)
Genes are placed on KEGG's reference pathway by orthology. The organism may not use every step.

Further reactions
IMP <=> Hypoxanthine. IMP + Diphosphate <=> Hypoxanthine + 5-Phospho-alpha-D-ribose 1-diphosphate (R01132, EC 2.4.2.8). Catalysed by hypoxanthine phosphoribosyltransferase: hpt.
IMP <=> GMP. IMP + Ammonia + NADP+ <=> GMP + NADPH + H+ (R01134, EC 1.7.1.7). Catalysed by GMP reductase: guaC (ECRM13516_0110).
Dimethylallyl diphosphate <=> tRNA containing 6-isopentenyladenosine. Dimethylallyl diphosphate + tRNA adenine <=> Diphosphate + tRNA containing 6-isopentenyladenosine (R01122, EC 2.5.1.75). Catalysed by tRNA dimethylallyltransferase: miaA (ECRM13516_5176).
3-Methyl-2-oxobutanoic acid <=> L-Valine. L-Valine + Pyruvate <=> 3-Methyl-2-oxobutanoic acid + L-Alanine (R01215, EC 2.6.1.66). Catalysed by valine--pyruvate aminotransferase: avtA (ECRM13516_4368); alanine-synthesizing transaminase: ECRM13516_2990.
2-Oxobutanoate <=> Propanoyl-CoA. 2-Oxobutanoate + CoA <=> Propanoyl-CoA + Formate (R06987, EC 2.3.1.54). Catalysed by formate C-acetyltransferase: pflB, tdcE.
alpha-D-Glucose <=> D-Fructose (R00878, EC 5.3.1.5). Catalysed by xylose isomerase: xylA (ECRM13516_4361).
D-Fructose <=> D-Fructose 6-phosphate. ATP + D-Fructose <=> ADP + D-Fructose 6-phosphate (R00760, EC 2.7.1.4). Catalysed by fructokinase: yajF (ECRM13516_0373).
D-Fructose 1-phosphate <=> Glycerone phosphate. D-Fructose 1-phosphate <=> Glycerone phosphate + D-Glyceraldehyde (R02568, EC 4.1.2.13). Catalysed by fructose-bisphosphate aldolase, class II: fba, ECRM13516_4967; fructose-bisphosphate aldolase, class I: ECRM13516_2726.
D-Fructose 1-phosphate <=> D-Fructose 1,6-bisphosphate. ATP + D-Fructose 1-phosphate <=> ADP + D-Fructose 1,6-bisphosphate (R13203, EC 2.7.1.56). Catalysed by 1-phosphofructokinase: fruK (ECRM13516_2870).
D-Mannose <=> D-Mannose 6-phosphate. Protein N(pi)-phospho-L-histidine + D-Mannose <=> Protein histidine + D-Mannose 6-phosphate (R02630, EC 2.7.1.191). Catalysed by mannose PTS system EIIAB component: manX (ECRM13516_2224); mannose PTS system EIIC component: manY (ECRM13516_2225); mannose PTS system EIID component: manZ (ECRM13516_2226).
D-Fructose <=> D-Fructose 1-phosphate. Protein N(pi)-phospho-L-histidine + D-Fructose <=> Protein histidine + D-Fructose 1-phosphate (R03232, EC 2.7.1.202). Catalysed by fructose PTS system EIIBC or EIIC component: fruA (ECRM13516_2869).
alpha-D-Glucose <=> beta-D-Glucose (R01602, EC 5.1.3.3). Catalysed by aldose 1-epimerase: galM.
beta-D-Glucose <=> beta-D-Glucose 6-phosphate. ATP + beta-D-Glucose <=> ADP + beta-D-Glucose 6-phosphate (R01600, EC 2.7.1.2). Catalysed by glucokinase: glk.
alpha-D-Glucose 6-phosphate <=> alpha-D-Glucose. Protein N(pi)-phospho-L-histidine + D-Glucose <=> Protein histidine + alpha-D-Glucose 6-phosphate (R02738, EC 2.7.1.199). Catalysed by sugar PTS system EIIA component: crr (ECRM13516_3104); glucose PTS system EIICB or EIICBA component: ptsG (ECRM13516_1350); maltose/glucose PTS system EIICB component: malX (ECRM13516_2015), ECRM13516_3905.
CTP <=> CMP. CTP + H2O <=> CMP + Diphosphate (R00515, EC 3.6.1.65, 3.6.1.9, 3.6.1.-). Catalysed by nucleoside triphosphate diphosphatase: mazG; nucleoside triphosphate pyrophosphatase: maf_2 (ECRM13516_4004); (d)CTP diphosphatase: ECRM13516_2162.
CMP <=> Cytosine. CMP + H2O <=> Cytosine + D-Ribose 5-phosphate (R00510, EC 3.2.2.10). Catalysed by pyrimidine/purine-5'-nucleotide nucleosidase: ygdH.
CMP <=> Cytidine. CMP + H2O <=> Cytidine + Orthophosphate (R00511, EC 3.1.3.5, 3.1.3.-). Catalysed by 5'-nucleotidase: nagD; 5'/3'-nucleotidase: surE; pyrimidine 5'-nucleotidase: yjjG (ECRM13516_5348); 5'-nucleotidase / UDP-sugar diphosphatase: ushA.
Cytidine <=> Uridine. Cytidine + H2O <=> Uridine + Ammonia (R01878, EC 3.5.4.5). Catalysed by cytidine deaminase: cdd (ECRM13516_2846).
Uridine <=> Uracil. Uridine + H2O <=> Uracil + D-Ribose (R01080, EC 3.2.2.8). Catalysed by pyrimidine-specific ribonucleoside hydrolase: rihA (ECRM13516_0620); ribosylpyrimidine nucleosidase: rihB (ECRM13516_2864); non-specific riboncleoside hydrolase: yaaF (ECRM13516_0028).
Uracil <=> Cytosine. Cytosine + H2O <=> Uracil + Ammonia (R00974, EC 3.5.4.1). Catalysed by cytosine/creatinine deaminase: codA (ECRM13516_0315).
Uracil <=> Pseudouridine 5'-phosphate. Uracil + D-Ribose 5-phosphate <=> Pseudouridine 5'-phosphate + H2O (R01055, EC 4.2.1.70). Catalysed by pseudouridylate synthase: yeiN (ECRM13516_2867).
Cytidine <=> Cytosine. Cytidine + H2O <=> Cytosine + D-Ribose (R02137, EC 3.2.2.8). Catalysed by pyrimidine-specific ribonucleoside hydrolase: rihA; ribosylpyrimidine nucleosidase: rihB; non-specific riboncleoside hydrolase: yaaF.
Cytidine <=> Cytosine. Cytidine + Orthophosphate <=> Cytosine + alpha-D-Ribose 1-phosphate (R02296, EC 2.4.2.2). Catalysed by purine/pyrimidine-nucleoside phosphorylase: yaiE.
CMP <=> Cytidine. ATP + Cytidine <=> ADP + CMP (R00513, EC 2.7.1.48). Catalysed by uridine kinase: udk (ECRM13516_2657).
CMP <=> Cytidine. UTP + Cytidine <=> UDP + CMP (R00516). Catalysed by uridine kinase: udk.
CMP <=> Cytidine. GTP + Cytidine <=> GDP + CMP (R00517, EC 2.7.1.48). Catalysed by uridine kinase: udk.
CMP <=> Cytidine. dATP + Cytidine <=> dADP + CMP (R01548). Catalysed by uridine kinase: udk.
CMP <=> Cytidine. dGTP + Cytidine <=> dGDP + CMP (R02091). Catalysed by uridine kinase: udk.
CMP <=> Cytidine. dCTP + Cytidine <=> dCDP + CMP (R02371). Catalysed by uridine kinase: udk.
CMP <=> Cytidine. dUTP + Cytidine <=> dUDP + CMP (R02372). Catalysed by uridine kinase: udk.
CDP <=> CMP. ATP + CMP <=> ADP + CDP (R00512, EC 2.7.4.25). Catalysed by CMP/dCMP kinase: cmk (ECRM13516_0950).
dCTP <=> dCMP. dCTP + H2O <=> dCMP + Diphosphate (R01668, EC 3.6.1.65). Catalysed by (d)CTP diphosphatase: ECRM13516_2162.
dCTP <=> dUTP. dCTP + H2O <=> dUTP + Ammonia (R02325, EC 3.5.4.13). Catalysed by dCTP deaminase: dcd (ECRM13516_2656).
dUDP <=> dUMP. ATP + dUMP <=> ADP + dUDP (R02098, EC 2.7.4.9). Catalysed by dTMP kinase: tmk.
dUTP <=> UTP. UTP + Formate <=> dUTP + CO2 + H2O (R11635, EC 1.1.98.6). Catalysed by ribonucleoside-triphosphate reductase (formate): nrdD.
CTP <=> dCTP. CTP + Formate <=> dCTP + CO2 + H2O (R11636, EC 1.1.98.6). Catalysed by ribonucleoside-triphosphate reductase (formate): nrdD.
Cadaverine <=> 5-Aminopentanal. Cadaverine + H2O + Oxygen <=> 5-Aminopentanal + Ammonia + Hydrogen peroxide (R06740, EC 1.4.3.21). Catalysed by primary-amine oxidase: tynA (ECRM13516_1753).
L-Serine <=> D-Serine (R00589, EC 5.1.1.10). Catalysed by amino-acid racemase: ygeA.
D-Serine <=> Pyruvate. D-Serine <=> Pyruvate + Ammonia (R00221, EC 4.3.1.18). Catalysed by D-serine dehydratase: dsdA (ECRM13516_3053).
L-Serine <=> Dehydroalanine. L-Serine <=> Dehydroalanine + H2O (R00590, EC 4.3.1.17). Catalysed by L-serine dehydratase: adaA, sdaB, ECRM13516_3876.
L-Serine <=> 5,10-Methylenetetrahydromethanopterin. L-Serine + 5,6,7,8-Tetrahydromethanopterin <=> 5,10-Methylenetetrahydromethanopterin + Glycine + H2O (R09099, EC 2.1.2.1). Catalysed by glycine hydroxymethyltransferase: glyA.
D-Glycerate <=> 2-Hydroxy-3-oxopropanoate. D-Glycerate + NAD+ <=> 2-Hydroxy-3-oxopropanoate + NADH + H+ (R01745, EC 1.1.1.60). Catalysed by 2-hydroxy-3-oxopropionate reductase: ybbQ (ECRM13516_0498), garR (ECRM13516_3889).
D-Glycerate <=> 2-Hydroxy-3-oxopropanoate. D-Glycerate + NADP+ <=> 2-Hydroxy-3-oxopropanoate + NADPH + H+ (R01747, EC 1.1.1.60). Catalysed by 2-hydroxy-3-oxopropionate reductase: ybbQ, garR.
Chitobiose <=> N-Acetyl-D-glucosamine. Chitobiose + H2O <=> 2 N-Acetyl-D-glucosamine (R00022, EC 3.2.1.52). Catalysed by beta-N-acetylhexosaminidase: ycfO (ECRM13516_1357).
Uroporphyrinogen I <=> Coproporphyrinogen I. Uroporphyrinogen I <=> Coproporphyrinogen I + 4 CO2 (R04972, EC 4.1.1.37). Catalysed by uroporphyrinogen decarboxylase: hemE.
Heme <=> Heme O. Heme + H2O + trans,trans-Farnesyl diphosphate <=> Heme O + Diphosphate (R07411, EC 2.5.1.141). Catalysed by heme o synthase: cyoE (ECRM13516_0411).
Hydroxyproline <=> L-1-Pyrroline-3-hydroxy-5-carboxylate. Hydroxyproline + NAD+ <=> L-1-Pyrroline-3-hydroxy-5-carboxylate + NADH + H+ (R03291, EC 1.5.1.2). Catalysed by pyrroline-5-carboxylate reductase: proC.
Hydroxyproline <=> L-1-Pyrroline-3-hydroxy-5-carboxylate. Hydroxyproline + NADP+ <=> L-1-Pyrroline-3-hydroxy-5-carboxylate + NADPH + H+ (R03293, EC 1.5.1.2). Catalysed by pyrroline-5-carboxylate reductase: proC.
alpha-D-Ribose 1-phosphate <=> D-Ribose 5-phosphate (R01057, EC 5.4.2.2, 5.4.2.7). Catalysed by phosphoglucomutase: pgm; phosphopentomutase: ECRM13516_4120, deoB (ECRM13516_5418).
UMP <=> UTP. UTP + H2O <=> UMP + Diphosphate (R00662, EC 3.6.1.9, 3.6.1.-). Catalysed by nucleoside triphosphate diphosphatase: mazG; nucleoside triphosphate pyrophosphatase: maf_2; UTP pyrophosphatase: ygjP (ECRM13516_3850).
UMP <=> Uridine. UMP + H2O <=> Uridine + Orthophosphate (R00963, EC 3.1.3.5, 3.1.3.-). Catalysed by 5'-nucleotidase: nagD; 5'/3'-nucleotidase: surE; pyrimidine 5'-nucleotidase: yjjG; 5'-nucleotidase / UDP-sugar diphosphatase: ushA.
UMP <=> Uracil. UMP + Diphosphate <=> Uracil + 5-Phospho-alpha-D-ribose 1-diphosphate (R00966, EC 2.4.2.9). Catalysed by uracil phosphoribosyltransferase: upp (ECRM13516_3178).
UMP <=> Uridine. UTP + Uridine <=> UDP + UMP (R00967). Catalysed by uridine kinase: udk.
UMP <=> Uridine. GTP + Uridine <=> GDP + UMP (R00968, EC 2.7.1.48). Catalysed by uridine kinase: udk.
UMP <=> Uridine. ITP + Uridine <=> IDP + UMP (R00970). Catalysed by uridine kinase: udk.
UMP <=> Uridine. dGTP + Uridine <=> dGDP + UMP (R01880). Catalysed by uridine kinase: udk.
UMP <=> Uridine. dTTP + Uridine <=> dTDP + UMP (R02097). Catalysed by uridine kinase: udk.
UMP <=> Uridine. dCTP + Uridine <=> dCDP + UMP (R02327). Catalysed by uridine kinase: udk.
UMP <=> Uridine. dUTP + Uridine <=> dUDP + UMP (R02332). Catalysed by uridine kinase: udk.
UMP <=> Uracil. UMP + H2O <=> Uracil + D-Ribose 5-phosphate (R12955, EC 3.2.2.10). Catalysed by pyrimidine/purine-5'-nucleotide nucleosidase: ygdH.
Riboflavin <=> FMN. FMN + H2O <=> Riboflavin + Orthophosphate (R00548, EC 3.1.3.102, 3.1.3.2). Catalysed by 4-phytase / acid phosphatase: appA (ECRM13516_1086); acid phosphatase (class B): aphA (ECRM13516_4929); FMN hydrolase / 5-amino-6-(5-phospho-D-ribitylamino)uracil phosphatase: ybjI; FMN hydrolase / 5-amino-6-(5-phospho-D-ribitylamino)uracil phosphatase: yigB.
Thiamin diphosphate <=> Thiamin monophosphate. Thiamin diphosphate + H2O <=> Thiamin monophosphate + Orthophosphate (R00615, EC 3.6.1.-). Catalysed by ribosome biogenesis GTPase / thiamine phosphate phosphatase: yjeQ.
Thiamin diphosphate <=> Thiamin triphosphate. Thiamin diphosphate + ADP <=> Thiamin triphosphate + AMP (R11319, EC 2.7.4.3). Catalysed by adenylate kinase: adk.
Inositol 1-phosphate <=> myo-Inositol. Inositol 1-phosphate + H2O <=> myo-Inositol + Orthophosphate (R01185, EC 3.1.3.25). Catalysed by myo-inositol-1(or 4)-monophosphatase: ECRM13516_3221.
Menaquinone <=> Menaquinol. Menaquinone + H+ + NADH <=> Menaquinol + NAD+ (R02964, EC 1.6.5.2). Catalysed by NAD(P)H dehydrogenase (quinone): wrbA (ECRM13516_1110); NAD(P)H dehydrogenase (quinone): ytfG (ECRM13516_5135).
2-Polyprenyl-6-methoxyphenol <=> 2-Polyprenyl-6-methoxy-1,4-benzoquinone. 2-Polyprenyl-6-methoxyphenol + Oxygen <=> 2-Polyprenyl-6-methoxy-1,4-benzoquinone + H2O (R08773, EC 1.14.13.-). Catalysed by 2-octaprenyl-6-methoxyphenol hydroxylase: ubiH.
2-Polyprenyl-6-methoxy-1,4-benzoquinone <=> 2-Polyprenyl-3-methyl-6-methoxy-1,4-benzoquinone. 2-Polyprenyl-6-methoxy-1,4-benzoquinone + S-Adenosyl-L-methionine <=> 2-Polyprenyl-3-methyl-6-methoxy-1,4-benzoquinone + S-Adenosyl-L-homocysteine (R08774). Catalysed by demethylmenaquinone methyltransferase / 2-methoxy-6-polyprenyl-1,4-benzoquinol methylase: ubiE.
2-Polyprenyl-3-methyl-6-methoxy-1,4-benzoquinone <=> 2-Polyprenyl-3-methyl-5-hydroxy-6-methoxy-1,4-benzoquinone. 2-Polyprenyl-3-methyl-6-methoxy-1,4-benzoquinone + Reduced acceptor + Oxygen <=> 2-Polyprenyl-3-methyl-5-hydroxy-6-methoxy-1,4-benzoquinone + Acceptor + H2O (R08775, EC 1.14.13.-). Catalysed by 3-demethoxyubiquinol 3-hydroxylase: ubiF.
Links Ubiquinol and Ubiquinone. 2 Ubiquinol + Oxygen + 4 H+ <=> 2 Ubiquinone + 2 H2O + 4 H+ (R11325, EC 7.1.1.7). Catalysed by cytochrome bd ubiquinol oxidase subunit I: cydA (ECRM13516_0703), appC (ECRM13516_1084); cytochrome bd ubiquinol oxidase subunit II: cydB (ECRM13516_0704), appB (ECRM13516_1085).
Links Ubiquinol and Ubiquinone. 2 Ubiquinol + Oxygen + 8 H+ <=> 2 Ubiquinone + 2 H2O + 8 H+ (R11335, EC 7.1.1.3). Catalysed by cytochrome o ubiquinol oxidase subunit II: cyoA (ECRM13516_0415); cytochrome o ubiquinol oxidase subunit I: cyoB (ECRM13516_0414).
meso-2,6-Diaminoheptanedioate <=> UDP-N-acetylmuramoyl-L-alanyl-gamma-D-glutamyl-meso-2,6-diaminopimelate. ATP + UDP-N-acetylmuramoyl-L-alanyl-D-glutamate + meso-2,6-Diaminoheptanedioate <=> ADP + Orthophosphate + UDP-N-acetylmuramoyl-L-alanyl-gamma-D-glutamyl-meso-2,6-diaminopimelate (R02788, EC 6.3.2.13). Catalysed by UDP-N-acetylmuramoyl-L-alanyl-D-glutamate--2,6-diaminopimelate ligase: murE (ECRM13516_0092).
UDP-N-acetylmuramoyl-L-alanyl-gamma-D-glutamyl-meso-2,6-diaminopimelate <=> UDP-N-acetylmuramoyl-L-alanyl-D-glutamyl-6-carboxy-L-lysyl-D-alanyl-D-alanine. ATP + UDP-N-acetylmuramoyl-L-alanyl-gamma-D-glutamyl-meso-2,6-diaminopimelate + D-Alanyl-D-alanine <=> ADP + Orthophosphate + UDP-N-acetylmuramoyl-L-alanyl-D-glutamyl-6-carboxy-L-lysyl-D-alanyl-D-alanine (R04617, EC 6.3.2.10). Catalysed by UDP-N-acetylmuramoyl-tripeptide--D-alanyl-D-alanine ligase: murF (ECRM13516_0093).
UDP-N-acetylmuramoyl-L-alanyl-D-glutamyl-6-carboxy-L-lysyl-D-alanyl-D-alanine <=> Undecaprenyl-diphospho-N-acetylmuramoyl-L-alanyl-D-glutamyl-meso-2,6-diaminopimeloyl-D-alanyl-D-alanine. UDP-N-acetylmuramoyl-L-alanyl-D-glutamyl-6-carboxy-L-lysyl-D-alanyl-D-alanine + di-trans,poly-cis-Undecaprenyl phosphate <=> UMP + Undecaprenyl-diphospho-N-acetylmuramoyl-L-alanyl-D-glutamyl-meso-2,6-diaminopimeloyl-D-alanyl-D-alanine (R05630, EC 2.7.8.13). Catalysed by phospho-N-acetylmuramoyl-pentapeptide-transferase: mraY (ECRM13516_0094).
Undecaprenyl-diphospho-N-acetylmuramoyl-L-alanyl-D-glutamyl-meso-2,6-diaminopimeloyl-D-alanyl-D-alanine <=> Undecaprenyl-diphospho-N-acetylmuramoyl-(N-acetylglucosamine)-L-alanyl-D-glutamyl-meso-2,6-diaminopimeloyl-D-alanyl-D-alanine. Undecaprenyl-diphospho-N-acetylmuramoyl-L-alanyl-D-glutamyl-meso-2,6-diaminopimeloyl-D-alanyl-D-alanine + UDP-N-acetyl-alpha-D-glucosamine <=> Undecaprenyl-diphospho-N-acetylmuramoyl-(N-acetylglucosamine)-L-alanyl-D-glutamyl-meso-2,6-diaminopimeloyl-D-alanyl-D-alanine + UDP (R05032, EC 2.4.1.227). Catalysed by UDP-N-acetylglucosamine--N-acetylmuramyl-(pentapeptide) pyrophosphoryl-undecaprenol N-acetylglucosamine transferase: murG (ECRM13516_0097).
UDP-glucose <=> D-Glucose 1-phosphate. UDP-glucose + H2O <=> UMP + D-Glucose 1-phosphate (R00287, EC 3.6.1.9). Catalysed by nucleoside triphosphate diphosphatase: mazG.
Sucrose <=> D-Glucose + D-Fructose. Sucrose + H2O <=> D-Fructose + D-Glucose (R00801, EC 3.2.1.20). Catalysed by alpha-glucosidase: malZ (ECRM13516_0384).
alpha,alpha-Trehalose <=> D-Glucose. alpha,alpha-Trehalose + H2O <=> 2 D-Glucose (R00010, EC 3.2.1.28). Catalysed by alpha,alpha-trehalase: treA (ECRM13516_1517), treF (ECRM13516_4307).
UDP-glucose <=> alpha,alpha'-Trehalose 6-phosphate. UDP-glucose + alpha-D-Glucose 6-phosphate <=> UDP + alpha,alpha'-Trehalose 6-phosphate (R02737, EC 2.4.1.15). Catalysed by trehalose 6-phosphate synthase: otsA (ECRM13516_2368).
alpha,alpha'-Trehalose 6-phosphate <=> D-Glucose. H2O + alpha,alpha'-Trehalose 6-phosphate <=> D-Glucose + D-Glucose 6-phosphate (R00837, EC 3.2.1.122, 3.2.1.93). Catalysed by trehalose-6-phosphate hydrolase: treC (ECRM13516_5108); maltose-6'-phosphate glucosidase: ECRM13516_4535.
alpha,alpha'-Trehalose 6-phosphate <=> alpha,alpha-Trehalose. alpha,alpha'-Trehalose 6-phosphate + H2O <=> alpha,alpha-Trehalose + Orthophosphate (R02778, EC 3.1.3.12). Catalysed by trehalose 6-phosphate phosphatase: otsB (ECRM13516_2369).
UDP-glucose <=> Cellulose. UDP-glucose + Cellulose <=> UDP + Cellulose (R02889, EC 2.4.1.12). Catalysed by cellulose synthase (UDP-forming): bcsA (ECRM13516_4322).
Cellobiose <=> D-Glucose. Cellobiose + H2O <=> 2 D-Glucose (R00306, EC 3.2.1.21). Catalysed by beta-glucosidase: bglX.
Cellodextrin <=> Cellobiose. Cellodextrin + (n-2) H2O <=> (n-2) D-Glucose + Cellobiose (R02887, EC 3.2.1.21). Catalysed by beta-glucosidase: bglX.
beta-D-Glucoside <=> D-Glucose. beta-D-Glucoside + H2O <=> D-Glucose + ROH (R03527, EC 3.2.1.21). Catalysed by beta-glucosidase: bglX.
D-Glucarate <=> 5-Dehydro-4-deoxy-D-glucarate. D-Glucarate <=> 5-Dehydro-4-deoxy-D-glucarate + H2O (R02752, EC 4.2.1.40). Catalysed by glucarate dehydratase: ygcX (ECRM13516_3512).
5-Dehydro-4-deoxy-D-glucarate <=> 2-Hydroxy-3-oxopropanoate. 5-Dehydro-4-deoxy-D-glucarate <=> Pyruvate + 2-Hydroxy-3-oxopropanoate (R02754, EC 4.1.2.20). Catalysed by 2-dehydro-3-deoxyglucarate aldolase: yhaF.
D-Glucarate <=> 2-Dehydro-3-deoxy-D-glucarate. D-Glucarate <=> 2-Dehydro-3-deoxy-D-glucarate + H2O (R08056, EC 4.2.1.40). Catalysed by glucarate dehydratase: ygcX.
L-Gulonate <=> D-Fructuronate. L-Gulonate + NAD+ <=> D-Fructuronate + NADH + H+ (R10848, EC 1.1.1.380). Catalysed by L-gulonate 5-dehydrogenase: rspB (ECRM13516_1973).
L-Xylulose <=> L-Xylulose 1-phosphate. ATP + L-Xylulose <=> ADP + L-Xylulose 1-phosphate (R01902, EC 2.7.1.5). Catalysed by rhamnulokinase: rhaB (ECRM13516_4752).
L-Xylulose 1-phosphate <=> Glycolaldehyde. L-Xylulose 1-phosphate <=> Glycerone phosphate + Glycolaldehyde (R01785, EC 4.1.2.19). Catalysed by rhamnulose-1-phosphate aldolase: rhaD (ECRM13516_4750).
L-Arabinose <=> L-Ribulose (R01761, EC 5.3.1.4). Catalysed by L-arabinose isomerase: araA (ECRM13516_0066).
O-Succinyl-L-homoserine <=> 2-Oxobutanoate. O-Succinyl-L-homoserine + H2O <=> 2-Oxobutanoate + Succinate + Ammonia (R00999, EC 2.5.1.48). Catalysed by cystathionine gamma-synthase: metB.
O-Succinyl-L-homoserine <=> L-Homocysteine. O-Succinyl-L-homoserine + Hydrogen sulfide <=> L-Homocysteine + Succinate (R01288, EC 2.5.1.48). Catalysed by cystathionine gamma-synthase: metB.
3,4-Dihydroxyphenylacetaldehyde <=> 3,4-Dihydroxyphenylacetate. 3,4-Dihydroxyphenylacetaldehyde + NAD+ + H2O <=> 3,4-Dihydroxyphenylacetate + NADH + H+ (R03300, EC 1.2.1.39). Catalysed by phenylacetaldehyde dehydrogenase: feaB.
3-Hydroxyanthranilate <=> Cinnavalininate. 2 3-Hydroxyanthranilate + 4 Oxygen <=> Cinnavalininate + 2 Superoxide + 2 Hydrogen peroxide + 2 H+ (R02670, EC 1.11.1.21, 1.11.1.6). Catalysed by catalase: katE (ECRM13516_2134); catalase-peroxidase: katG.
Nicotinate D-ribonucleotide <=> Nicotinate. Nicotinate D-ribonucleotide + Diphosphate + ADP + Orthophosphate <=> Nicotinate + 5-Phospho-alpha-D-ribose 1-diphosphate + ATP + H2O + H+ (R01724, EC 6.3.4.21). Catalysed by nicotinate phosphoribosyltransferase: ECRM13516_0972.
Nicotinate <=> Nicotinamide. Nicotinamide + H2O <=> Nicotinate + Ammonia (R01268, EC 3.5.1.19). Catalysed by nicotinamidase/pyrazinamidase: ydjB (ECRM13516_2172).
Nicotinate D-ribonucleotide <=> Deamino-NAD+. Deamino-NAD+ + H2O <=> AMP + Nicotinate D-ribonucleotide (R03004, EC 3.6.1.22, 3.6.1.9). Catalysed by NAD+ diphosphatase: nudC (ECRM13516_4853); nucleoside triphosphate diphosphatase: mazG.
Nicotinate D-ribonucleotide <=> Nicotinate D-ribonucleoside. Nicotinate D-ribonucleotide + H2O <=> Nicotinate D-ribonucleoside + Orthophosphate (R03346, EC 3.1.3.5). Catalysed by 5'-nucleotidase: nagD; 5'/3'-nucleotidase: surE; 5'-nucleotidase / UDP-sugar diphosphatase: ushA.
Nicotinate D-ribonucleoside <=> Nicotinate. Nicotinate D-ribonucleoside + Orthophosphate <=> Nicotinate + alpha-D-Ribose 1-phosphate + H+ (R02295, EC 2.4.2.1). Catalysed by purine-nucleoside phosphorylase: deoD.
NAD+ <=> NADP+. ATP + NAD+ <=> ADP + NADP+ (R00104, EC 2.7.1.23). Catalysed by NAD+ kinase: ppnK (ECRM13516_3297).
NAD+ <=> NADP+. NADPH + NAD+ <=> NADP+ + NADH (R00112, EC 1.6.1.1). Catalysed by NAD(P) transhydrogenase: udhA (ECRM13516_4816).
NAD+ <=> Nicotinamide. NAD+ + Histone N6-acetyl-L-lysine + H2O <=> Nicotinamide + Histone-L-lysine + O-Acetyl-ADP-ribose + H+ (R10633, EC 2.3.1.286). Catalysed by NAD-dependent protein deacetylase/lipoamidase: cobB (ECRM13516_1370).
NAD+ <=> Nicotinamide. NAD+ + Protein N6-acetyl-L-lysine + H2O <=> Nicotinamide + Protein lysine + O-Acetyl-ADP-ribose + H+ (R10634, EC 2.3.1.286). Catalysed by NAD-dependent protein deacetylase/lipoamidase: cobB.
NAD+ <=> NADP+. NADPH + NAD+ + H+ <=> NADP+ + NADH + H+ (R13176, EC 7.1.1.1). Catalysed by proton-translocating NAD(P)+ transhydrogenase subunit alpha: pntA (ECRM13516_1997); proton-translocating NAD(P)+ transhydrogenase subunit beta: ECRM13516_1996.
dGDP <=> dGTP. dGTP + Pyruvate <=> dGDP + Phosphoenolpyruvate (R01858, EC 2.7.1.40). Catalysed by pyruvate kinase: pykF, pykA.
dGDP <=> dGMP. ATP + dGMP <=> ADP + dGDP (R02090, EC 2.7.4.8). Catalysed by guanylate kinase: gmk.
dCDP <=> dCMP. ATP + dCMP <=> ADP + dCDP (R01665, EC 2.7.4.25). Catalysed by CMP/dCMP kinase: cmk.
2-(alpha-D-Mannosyl)-3-phosphoglycerate <=> 2-O-(alpha-D-Mannosyl)-D-glycerate. 2-(alpha-D-Mannosyl)-3-phosphoglycerate + H2O <=> 2-O-(alpha-D-Mannosyl)-D-glycerate + Orthophosphate (R05790, EC 3.1.3.70). Catalysed by mannosyl-3-phosphoglycerate phosphatase: ECRM13516_2438.
L-Galactonate <=> D-Tagaturonate. L-Galactonate + NAD+ <=> D-Tagaturonate + NADH + H+ (R12146, EC 1.1.1.414). Catalysed by L-galactonate 5-dehydrogenase: yjjN (ECRM13516_5331).
L-Alanine <=> D-Alanine (R00401, EC 5.1.1.1). Catalysed by alanine racemase: dadX (ECRM13516_1500), alr (ECRM13516_4925).
Formate <=> CO2. Formate + NAD+ <=> H+ + CO2 + NADH (R00519, EC 1.17.1.9). Catalysed by formate dehydrogenase major subunit: fdoG (ECRM13516_4740); formate dehydrogenase iron-sulfur subunit: fdoH (ECRM13516_4739); formate dehydrogenase subunit gamma: fdoI (ECRM13516_4738).
Formyl-CoA <=> Oxalyl-CoA. Oxalyl-CoA <=> Formyl-CoA + CO2 (R01908, EC 4.1.1.8). Catalysed by oxalyl-CoA decarboxylase: ECRM13516_3060.
Formyl-CoA + Oxalate <=> Oxalyl-CoA + Formate. Formyl-CoA + Oxalate <=> Formate + Oxalyl-CoA (R07290, EC 2.8.3.16). Catalysed by formyl-CoA transferase: ECRM13516_3061.
L-Arginine <=> D-Arginine (R00567, EC 5.1.1.10). Catalysed by amino-acid racemase: ygeA.
Indole <=> L-Tryptophan. L-Tryptophan + H2O <=> Indole + Pyruvate + Ammonia (R00673, EC 4.1.99.1). Catalysed by tryptophanase: tnaA (ECRM13516_4558).
Indole <=> L-Tryptophan. L-Serine + Indole <=> L-Tryptophan + H2O (R00674, EC 4.2.1.20). Catalysed by tryptophan synthase alpha chain: trpA; tryptophan synthase beta chain: trpB.
3-Dehydroshikimate <=> Shikimate. Shikimate + NAD+ <=> 3-Dehydroshikimate + NADH + H+ (R06847, EC 1.1.1.282). Catalysed by quinate/shikimate dehydrogenase: aroE.
Pyridoxal phosphate <=> Pyridoxamine phosphate. Pyridoxamine phosphate + H2O + Oxygen <=> Pyridoxal phosphate + Ammonia + Hydrogen peroxide (R00277, EC 1.4.3.5). Catalysed by pyridoxamine 5'-phosphate oxidase: pdxH.
Pyridoxamine phosphate <=> Pyridoxamine. ATP + Pyridoxamine <=> ADP + Pyridoxamine phosphate (R02493, EC 2.7.1.35). Catalysed by pyridoxine kinase: pdxY, pdxK.
D-Glucono-1,5-lactone <=> D-Glucose. D-Glucose + Ubiquinone <=> D-Glucono-1,5-lactone + Ubiquinol (R06620, EC 1.1.5.2). Catalysed by quinoprotein glucose dehydrogenase: gcd (ECRM13516_0130).
D-Gluconic acid <=> 6-Phospho-D-gluconate. ATP + D-Gluconic acid <=> ADP + 6-Phospho-D-gluconate (R01737, EC 2.7.1.12). Catalysed by gluconokinase: gntK (ECRM13516_4186).
2-Dehydro-3-deoxy-D-gluconate <=> (4S)-4,6-Dihydroxy-2,5-dioxohexanoate. 2-Dehydro-3-deoxy-D-gluconate + NAD+ <=> (4S)-4,6-Dihydroxy-2,5-dioxohexanoate + NADH + H+ (R01542, EC 1.1.1.127). Catalysed by 2-dehydro-3-deoxy-D-gluconate 5-dehydrogenase: kduD (ECRM13516_3570).
O-Phospho-L-serine <=> L-Cysteine. O-Phospho-L-serine + Hydrogen sulfide <=> L-Cysteine + Orthophosphate (R07274, EC 2.5.1.47). Catalysed by cysteine synthase: cysK.
Thiamine <=> Thiamin monophosphate. ATP + Thiamine <=> ADP + Thiamin monophosphate (R02134, EC 2.7.1.89). Catalysed by thiamine kinase: thiK (ECRM13516_1356).
Thymine <=> Thymidine. Thymidine + Orthophosphate <=> Thymine + 2-Deoxy-D-ribose 1-phosphate (R01570, EC 2.4.2.2, 2.4.2.4). Catalysed by thymidine phosphorylase: deoA (ECRM13516_5417); purine/pyrimidine-nucleoside phosphorylase: yaiE.
Thymidine <=> dTMP. ATP + Thymidine <=> ADP + dTMP (R01567, EC 2.7.1.21). Catalysed by thymidine kinase: tdk (ECRM13516_1566).
dTTP <=> dTMP. dTTP + H2O <=> dTMP + Diphosphate (R11323, EC 3.6.1.9, 3.6.1.-). Catalysed by nucleoside triphosphate diphosphatase: mazG; nucleoside triphosphate pyrophosphatase: maf_2.
dTMP <=> Thymine. dTMP + H2O <=> Thymine + 2-Deoxy-D-ribose 1-phosphate (R12956, EC 3.2.2.10). Catalysed by pyrimidine/purine-5'-nucleotide nucleosidase: ygdH.
Thymidine <=> dTMP. dTMP + H2O <=> Thymidine + Orthophosphate (R01569, EC 3.1.3.5, 3.1.3.89, 3.1.3.-). Catalysed by 5'-nucleotidase: nagD; 5'/3'-nucleotidase: surE; 5'-nucleotidase: ECRM13516_2820, ECRM13516_5353; 5'-deoxynucleotidase: yfbR; pyrimidine 5'-nucleotidase: yjjG; 5'-nucleotidase / UDP-sugar diphosphatase: ushA.
7,8-Diaminononanoate <=> 8-Amino-7-(carboxyamino)nonanoate. 7,8-Diaminononanoate + CO2 <=> 8-Amino-7-(carboxyamino)nonanoate (R12933, EC 6.3.3.3). Catalysed by dethiobiotin synthetase: bioD, bioD_2.
3-Hydroxypimeloyl-CoA <=> 3-Oxopimeloyl-CoA. 3-Hydroxypimeloyl-CoA + NAD+ <=> 3-Oxopimeloyl-CoA + NADH + H+ (R05305, EC 1.1.1.35). Catalysed by 3-hydroxyacyl-CoA dehydrogenase / enoyl-CoA hydratase / 3-hydroxybutyryl-CoA epimerase: fadJ; 3-hydroxyacyl-CoA dehydrogenase / enoyl-CoA hydratase / 3-hydroxybutyryl-CoA epimerase / enoyl-CoA isomerase: fadB.
3-Oxopimeloyl-CoA <=> Glutaryl-CoA. 3-Oxopimeloyl-CoA + CoA <=> Glutaryl-CoA + Acetyl-CoA (R05586, EC 2.3.1.16). Catalysed by acetyl-CoA acyltransferase: fadI, fadA.
Biotin <=> Biotinyl-5'-AMP. ATP + Biotin <=> Diphosphate + Biotinyl-5'-AMP (R01074, EC 6.3.4.15). Catalysed by BirA family transcriptional regulator, biotin operon repressor / biotin---[acetyl-CoA-carboxylase] ligase: birA (ECRM13516_4829).
Biotinyl-5'-AMP <=> Holo-[carboxylase]. Biotinyl-5'-AMP + Apo-[carboxylase] <=> AMP + Holo-[carboxylase] (R05145, EC 6.3.4.15). Catalysed by BirA family transcriptional regulator, biotin operon repressor / biotin---[acetyl-CoA-carboxylase] ligase: birA.
Allantoate <=> (S)-Ureidoglycine. Allantoate + H2O <=> (S)-Ureidoglycine + Ammonia + CO2 (R02423, EC 3.5.3.9). Catalysed by allantoate deiminase: ylbB (ECRM13516_0505).
(S)-Ureidoglycine <=> (S)-Ureidoglycolate. (S)-Ureidoglycine + H2O <=> (S)-Ureidoglycolate + Ammonia (R05554, EC 3.5.3.26). Catalysed by (S)-ureidoglycine aminohydrolase: ylbA (ECRM13516_0504).
(S)-Ureidoglycolate <=> Urea. (S)-Ureidoglycolate <=> Glyoxylate + Urea (R00776, EC 4.3.2.3). Catalysed by ureidoglycolate lyase: ybbT (ECRM13516_0494).
Urea <=> HCO3-. Urea + 2 H2O <=> HCO3- + 2 Ammonia (R13420, EC 3.5.1.5). Catalysed by urease subunit alpha: ureC (ECRM13516_1182); urease subunit beta: ureB (ECRM13516_1181); urease subunit gamma: ureA (ECRM13516_1180).
HCO3- <=> CO2. HCO3- + H+ <=> CO2 + H2O (R10092, EC 4.2.1.1). Catalysed by carbonic anhydrase: yadF (ECRM13516_0132), cynT (ECRM13516_0317).
(S)-Ureidoglycolate <=> Oxalureate. (S)-Ureidoglycolate + NAD+ <=> Oxalureate + NADH + H+ (R02935, EC 1.1.1.350). Catalysed by ureidoglycolate dehydrogenase (NAD+): ylbC (ECRM13516_0506).
(S)-Ureidoglycolate <=> Oxalureate. (S)-Ureidoglycolate + NADP+ <=> Oxalureate + NADPH + H+ (R02936, EC 1.1.1.154). Catalysed by ureidoglycolate dehydrogenase (NAD+): ylbC.
Starch <=> Dextrin. Starch <=> Dextrin + Maltose (R02112, EC 3.2.1.1). Catalysed by alpha-amylase: amyA (ECRM13516_2413), malS (ECRM13516_4367).
Maltodextrin <=> Maltose. Maltodextrin + H2O <=> Maltose (R11262, EC 3.2.1.1). Catalysed by alpha-amylase: amyA, malS.
Maltose <=> D-Glucose. Maltose + H2O <=> 2 D-Glucose (R00028, EC 3.2.1.20). Catalysed by alpha-glucosidase: malZ.
Maltose <=> D-Glucose. Amylose + n D-Glucose <=> n Maltose (R05196, EC 2.4.1.25). Catalysed by 4-alpha-glucanotransferase: malQ.
Tetrahydrobiopterin <=> 7,8-Dihydrobiopterin. Tetrahydrobiopterin + NADP+ <=> 7,8-Dihydrobiopterin + NADPH + H+ (R11765, EC 1.5.1.3). Catalysed by dihydrofolate reductase: folA.
